AGORA2 Actinomyces massiliensis 4401292: Vitamin B2 metabolism
Organism: Actinomyces massiliensis 4401292
7 reactions and 6 genes.

1. Ferroxidase (FERO), EC 1.16.3.1
   4 Fe2+ + 4 proton + O2 => 4 Fe3+ + 2 Water  (cytosol)
   Genes: W5W_RS0101165

2. GTP diphosphokinase (GTPDPK), EC 2.7.6.5
   ATP + GTP => AMP + Guanosine 3-diphosphate 5-triphosphate + proton  (cytosol)
   Genes: W5W_RS0109320

3. 5-Nucleotidase (dTMP) (NTD5_a), EC 3.1.3.35, 3.1.3.5, 3.1.3.89
   Water + NMN => hydrogenphosphate + N-Ribosylnicotinamide  (cytosol)
   Genes: W5W_RS14605

4. riboflavin synthase (RBFSb), EC 2.5.1.9
   2 6,7-Dimethyl-8-(1-D-ribityl)lumazine => 4-(1-D-Ribitylamino)-5-aminouracil + Riboflavin  (cytosol)
   Genes: W5W_RS0108680

5. Riboflavin Kinase (RBFK), EC 2.7.1.26
   ATP + Riboflavin => ADP + FMN + proton  (cytosol)
   Genes: W5W_RS0107870 and W5W_RS0107870

6. FMN Adenylyltransferase (FMNAT), EC 2.7.7.2
   ATP + FMN + proton => Flavin adenine dinucleotide oxidized + Diphosphate  (cytosol)
   Genes: W5W_RS0107870 and W5W_RS0107870

7. FMN reductase (FMNRx), EC 1.5.1.29
   FMN + proton + Nicotinamide adenine dinucleotide - reduced => Reduced FMN + Nicotinamide adenine dinucleotide  (cytosol)
   Genes: W5W_RS15110